Lipopolysaccharide Biosynthesis / Recycling in an organism or community that the file does not name
Subsystem of model_Formicicum_BIT2 (pg42876/Formicicum_project), a genome-scale metabolic model of an organism or community that the file does not name. It holds 28 reactions and 15 genes.
The model file names no subsystems; reactions are grouped by the subsystem or pathway that their identifiers have in BiGG, VMH, KEGG or MetaCyc, so a group may be only a fragment of its pathway.

- Heptosyl-heptosyl-kdo2-lipidA + UDPglucose → H+ + Glucosyl-heptosyl-heptosyl-kdo2-lipidA + UDP in the cytosol. hhlipa_c + udpg_c → h_c + udp_c + ghhlipa_c, encoded by EKF86487 or EKF84900.
- ATP [cytosol] + H2O [cytosol] + 4-Amino-4-deoxy-L-arabinose modified core oligosaccharide lipid A (G. metallireducens, variant 2) [periplasm] → H+ [cytosol] + Phosphate [cytosol] + 4-Amino-4-deoxy-L-arabinose modified core oligosaccharide lipid A (G. metallireducens, variant 2) [extracellular space] + ADP [cytosol]. atp_c + h2o_c + gm2lipa_p → adp_c + h_c + pi_c + gm2lipa_e, no gene assigned.
- UDP-N-acetyl-D-glucosamine → UDP-N-acetyl-D-galactosamine in the cytosol. uacgam_c → udpacgal_c (EC 5.1.3.2, 5.1.3.7), encoded by EKF86276 or EKF86027 or EKF86375 or EKF86271 or EKF85114.
- O16 antigen undecaprenyl diphosphate [cytosol] → O16 antigen undecaprenyl diphosphate [periplasm]. o16aund_c → o16aund_p, encoded by EKF86368.
- 4-Amino-4-deoxy-L-arabinose modified core oligosaccharide lipid A (G. metallireducens, variant 1) [periplasm] + ATP [cytosol] + H2O [cytosol] → 4-Amino-4-deoxy-L-arabinose modified core oligosaccharide lipid A (G. metallireducens, variant 1) [extracellular space] + H+ [cytosol] + Phosphate [cytosol] + ADP [cytosol]. atp_c + h2o_c + gm1lipa_p → adp_c + h_c + pi_c + gm1lipa_e, no gene assigned.
- R1 glucosyl inner core oligosaccharide lipid A + UDPglucose → H+ + R1 glucosyl glucosyl inner core oligosaccharide lipid A + UDP in the cytosol. udpg_c + gicolipaAR1_c → h_c + udp_c + ggicolipaAR1_c, encoded by EKF86121.
- ADP-D-glycero-D-manno-heptose → ADP-L-glycero-D-manno-heptose in the cytosol. adphep_DD_c → adphep_LD_c (EC 5.1.3.20), encoded by EKF86276 or EKF86027 or EKF86375 or EKF86271 or EKF85114.
- UDPglucose + R1 glucosyl inner core oligosaccharide lipid A with laurate → H+ + R1 glucosyl glucosyl inner core oligosaccharide lipid A with laurate + UDP in the cytosol. udpg_c + gicolipaBR1_c → h_c + udp_c + ggicolipaBR1_c, encoded by EKF86121.
- ATP [cytosol] + Cold adapted KDO(2)-lipid (A) [cytosol] + H2O [cytosol] → H+ [cytosol] + Cold adapted KDO(2)-lipid (A) [periplasm] + Phosphate [cytosol] + ADP [cytosol]. atp_c + h2o_c + lipa_cold_c → adp_c + h_c + pi_c + lipa_cold_p, encoded by EKF86351.
- Cold adapted KDO(2)-lipid (A) [periplasm] + ATP [cytosol] + H2O [cytosol] → H+ [cytosol] + Cold adapted KDO(2)-lipid (A) [extracellular space] + Phosphate [cytosol] + ADP [cytosol]. atp_c + h2o_c + lipa_cold_p → adp_c + h_c + pi_c + lipa_cold_e, no gene assigned.
- ATP [cytosol] + H2O [cytosol] + Phosphoethanolamine KDO(2)-lipid (A) [periplasm] → H+ [cytosol] + Phosphoethanolamine KDO(2)-lipid (A) [extracellular space] + Phosphate [cytosol] + ADP [cytosol]. atp_c + h2o_c + enlipa_p → adp_c + h_c + pi_c + enlipa_e, no gene assigned.
- (O16 antigen)x4 core oligosaccharide lipid A [periplasm] + ATP [cytosol] + H2O [cytosol] → (O16 antigen)x4 core oligosaccharide lipid A [extracellular space] + H+ [cytosol] + Phosphate [cytosol] + ADP [cytosol]. atp_c + h2o_c + o16a4colipa_p → adp_c + h_c + pi_c + o16a4colipa_e, no gene assigned.
- ATP [cytosol] + H2O [cytosol] + Core oligosaccharide lipid A [cytosol] → H+ [cytosol] + Core oligosaccharide lipid A [periplasm] + Phosphate [cytosol] + ADP [cytosol]. atp_c + colipa_c + h2o_c → adp_c + h_c + pi_c + colipa_p, encoded by EKF86351.
- ATP [cytosol] + Core oligosaccharide lipid A [periplasm] + H2O [cytosol] → H+ [cytosol] + Core oligosaccharide lipid A [extracellular space] + Phosphate [cytosol] + ADP [cytosol]. atp_c + h2o_c + colipa_p → adp_c + h_c + pi_c + colipa_e, no gene assigned.
- ATP [cytosol] + KDO(2)-lipid IV(A) [periplasm] + H2O [cytosol] → H+ [cytosol] + KDO(2)-lipid IV(A) [extracellular space] + Phosphate [cytosol] + ADP [cytosol]. atp_c + h2o_c + kdo2lipid4_p → adp_c + h_c + pi_c + kdo2lipid4_e, no gene assigned.
- ATP [cytosol] + (enterobacterial common antigen)x4 core oligosaccharide lipid A [periplasm] + H2O [cytosol] → H+ [cytosol] + (enterobacterial common antigen)x4 core oligosaccharide lipid A [extracellular space] + Phosphate [cytosol] + ADP [cytosol]. atp_c + h2o_c + eca4colipa_p → adp_c + h_c + pi_c + eca4colipa_e, no gene assigned.
- Heptosyl-heptosyl-kdo2-lipidA (glucosediaminyl) + UDPglucose → H+ + Glucosyl-heptosyl-heptosyl-kdo2-lipidA (glucosediamine) + UDP in the cytosol. udpg_c + hhlipan_c → h_c + udp_c + ghhlipan_c, encoded by EKF86487 or EKF84900.
- 4-Amino-4-deoxy-L-arabinose modified core oligosaccharide lipid A [periplasm] + ATP [cytosol] + H2O [cytosol] → H+ [cytosol] + 4-Amino-4-deoxy-L-arabinose modified core oligosaccharide lipid A [extracellular space] + Phosphate [cytosol] + ADP [cytosol]. atp_c + h2o_c + acolipa_p → adp_c + h_c + pi_c + acolipa_e, no gene assigned.
- ATP [cytosol] + H2O [cytosol] + Core oligosaccharide lipid A diphosphate [periplasm] → Core oligosaccharide lipid A diphosphate [extracellular space] + H+ [cytosol] + Phosphate [cytosol] + ADP [cytosol]. atp_c + h2o_c + colipap_p → adp_c + h_c + pi_c + colipap_e, no gene assigned.
- Periplasmic lipid A binding protein + 1' Phosphoethanolamin lipidIVa → 1' Phosphoethanolamin lipidIVa in the periplasm. LptA_p + enlipidA_p → enlipidA_LptA_p, no gene assigned.
- Nicotinamide adenine dinucleotide + UDP-N-acetyl-D-glucosamine ⇌ H+ + Nicotinamide adenine dinucleotide - reduced + UDP-2-acetamido-2-deoxy-alpha-D-ribo-hexopyranos-3-ulose in the cytosol. nad_c + uacgam_c ⇌ h_c + nadh_c + uacgamo_c, encoded by EKF86340.
- L-Glutamate + UDP-2-acetamido-2-deoxy-alpha-D-ribo-hexopyranos-3-ulose ⇌ UDP-2-N-acetylglucose-2,3-diamine + 2-Oxoglutarate in the cytosol. glu__L_c + uacgamo_c ⇌ akg_c + uacgnn_c, encoded by EKF85339 or EKF86370.
- UDP-4-keto-pyranose + L-Glutamate ⇌ Uridine 5''-diphospho-{beta}-4-deoxy-4-amino-L-arabinose + 2-Oxoglutarate in the cytosol. glu__L_c + udpLa4o_c ⇌ akg_c + udpLa4n_c (EC 2.6.1.87), encoded by EKF85339 or EKF86039 or EKF86370.
- Uridine 5''-diphospho-{beta}-4-deoxy-4-formamido-L-arabinose + Undecaprenyl phosphate → Undecaprenyl phosphate-4-amino-4-formyl-L-arabinose + UDP in the cytosol. udcpp_c + udpLa4fn_c → uLa4fn_c + udp_c, encoded by EKF86021.
- Nicotinamide adenine dinucleotide + UDPgalacturonate ⇌ 2 H+ + UDP-D-glucuronate + Nicotinamide adenine dinucleotide - reduced in the cytosol. nad_c + udpgalur_c ⇌ 2.0 h_c + nadh_c + udpglcur_c, encoded by EKF86276 or EKF86027 or EKF86375 or EKF86271 or EKF85114.
- UDP-D-glucuronate + Nicotinamide adenine dinucleotide → UDP-4-keto-pyranose + Nicotinamide adenine dinucleotide - reduced + CO2 in the cytosol. nad_c + udpglcur_c → co2_c + nadh_c + udpLa4o_c (EC 1.1.1.305), encoded by EKF86276 or EKF86027 or EKF85114.
- KDO(2)-lipid (A) [cytosol] + ATP [cytosol] + H2O [cytosol] → KDO(2)-lipid (A) [periplasm] + H+ [cytosol] + Phosphate [cytosol] + ADP [cytosol]. atp_c + h2o_c + lipa_c → adp_c + h_c + pi_c + lipa_p, encoded by EKF86351.
- KDO(2)-lipid (A) [periplasm] + ATP [cytosol] + H2O [cytosol] → H+ [cytosol] + KDO(2)-lipid (A) [extracellular space] + Phosphate [cytosol] + ADP [cytosol]. atp_c + h2o_c + lipa_p → adp_c + h_c + pi_c + lipa_e, no gene assigned.